380_genome (pavan-kumar-s/community_modelling): biotin-carboxyl carrier protein assembly
Organism: an organism or community that the file does not name
6 reactions and 4 genes.

1. Acetyl-CoA carbon-dioxide ligase (rxn05321_c0), EC 2.1.3.15
   Acetyl-CoA + carboxybiotin → Malonyl-CoA + BIOT  (cytosol)
   Genes: NODE_6_228429_229202 and NODE_6_227499_228347

2. Biotin:CoA ligase (AMP-forming) (rxn00792_c0), EC 6.3.4.15
   ATP + BIOT → PPi + Biotinyl-5-AMP  (cytosol)
   Genes: NODE_11_105578_106534

3. Biotinyl-5'-AMP:apo-[carboxylase] ligase (AMP-forming) (rxn06864_c0), EC 6.3.4.15
   Biotinyl-5-AMP + Apo-[carboxylase] → H+ + AMP + Holo-[carboxylase]  (cytosol)
   Genes: NODE_11_105578_106534

4. biotin-carboxyl-carrier-protein:carbon-dioxide ligase (ADP-forming) (rxn06672_c0), EC 6.3.4.14
   ATP + H2CO3 + Holo-[carboxylase] → Phosphate + H+ + ADP + Carboxybiotin-carboxyl-carrier protein  (cytosol)
   Genes: NODE_6_226085_227422

5. Acetyl-CoA:carbon-dioxide ligase (ADP-forming) (rxn06673_c0), EC 2.1.3.15
   Acetyl-CoA + Carboxybiotin-carboxyl-carrier protein → Malonyl-CoA + Holo-[carboxylase]  (cytosol)
   Genes: NODE_6_228429_229202 and NODE_6_227499_228347

6. Biotin:apo-[acetyl-CoA:carbondioxide ligase (ADP-forming)] ligase (AMP-forming) (rxn06726_c0), EC 6.3.4.15
   ATP + BIOT + Apo-[acetyl-CoA carboxylase] → PPi + H+ + AMP + Holo-[acetyl-CoA carboxylase]  (cytosol)
   Genes: NODE_11_105578_106534